One subsystem of Path2Models BMID000000141400, a genome-scale metabolic model of Lawsonia intracellularis (strain PHE/MN1-00): 2 reactions and 1 gene.
The model assigns no subsystems; reactions are grouped by the KEGG pathway of their KEGG reaction, so a group may be only a fragment of its pathway. Arrows are two-way because the pipeline did not curate directions.

1. 4-carboxymethylenebut-2-en-4-olide lactonohydrolase, EC 3.1.1.45
   H2O + trans-dienelactone <-> H(+) + maleylacetate  (intracellular)
   Genes: MetaCyc_GH6E_983_MONOMER

2. 4-Carboxymethylenebut-2-en-4-olide lactonohydrolase, EC 3.1.1.45
   H2O + 4-carboxylatomethylenebut-2-en-4-olide <-> H(+) + maleylacetate  (intracellular)
   Genes: MetaCyc_GH6E_983_MONOMER

Subsystem: Chlorocyclohexane and chlorobenzene degradation